One subsystem of ecModel_batch (SysBioChalmers/EnzymeConstrained_humanModels), a genome-scale metabolic model of Homo sapiens: 68 reactions and 26 genes.

reaction | equation | compartment | EC | gene rule | PMID
(No1) | acetoacetyl-CoA [cytosol] + acetyl-CoA [cytosol] + H2O [cytosol] + 0.0066613 prot_Q01581 [extracellular] -> CoA [cytosol] + H+ [cytosol] + HMG-CoA [cytosol] | several | - | HMGCS1 | -
(No1) | (R)-5-diphosphomevalonate [cytosol] + ATP [cytosol] + 6.1728e-05 prot_P53602 [extracellular] -> ADP [cytosol] + CO2 [cytosol] + isopentenyl-pPP [cytosol] + Pi [cytosol] | several | - | MVD | -
(arm) | dimethylallyl-PP + isopentenyl-pPP -> pmet_HMR_1457 | cytosol | - | GGPS1 or FDPS | -
(No1) | 2.8935e-08 prot_O95749 [extracellular] + pmet_HMR_1457 [cytosol] -> geranyl-PP [cytosol] + PPi [cytosol] | several | - | GGPS1 | -
(arm) | geranyl-PP + isopentenyl-pPP -> pmet_HMR_1460 | cytosol | - | GGPS1 or FDPS | -
(No1) | 2.8935e-08 prot_O95749 [extracellular] + pmet_HMR_1460 [cytosol] -> farnesyl-PP [cytosol] + PPi [cytosol] | several | - | GGPS1 | -
(No2) | 0.00024428 prot_P14324 [extracellular] + pmet_HMR_1460 [cytosol] -> farnesyl-PP [cytosol] + PPi [cytosol] | several | - | FDPS | -
(No2) | 0.00024428 prot_P14324 [extracellular] + pmet_HMR_1457 [cytosol] -> geranyl-PP [cytosol] + PPi [cytosol] | several | - | FDPS | -
(No1) | H+ [cytosol] + NADH [cytosol] + O2 [cytosol] + provitamin D3 [cytosol] + 0.0038052 prot_Q02318 [extracellular] -> 27alpha-hydroxy-7-dehydrocholesterol [cytosol] + H2O [cytosol] + NAD+ [cytosol] | several | - | CYP27A1 | -
(No1) | H+ [cytosol] + NADPH [cytosol] + zymosterol [cytosol] + 0.0016244 prot_Q15392 [extracellular] -> cholestenol [cytosol] + NADP+ [cytosol] | several | - | DHCR24 | -
(No1) | HMG-CoA [mitochondria] + 0.0021872 prot_P35914 [extracellular] -> acetoacetate [mitochondria] + acetyl-CoA [mitochondria] | several | - | HMGCL | -
(No1) | acetoacetate [mitochondria] + ATP [mitochondria] + CoA [mitochondria] + 6.3371e-05 prot_Q86V21 [extracellular] -> acetoacetyl-CoA [mitochondria] + AMP [mitochondria] + PPi [mitochondria] | several | - | AACS | -
(No1) | 2 H+ [peroxisome] + HMG-CoA [peroxisome] + 2 NADPH [peroxisome] + 0.012077 prot_P04035 [extracellular] -> (R)-mevalonate [peroxisome] + CoA [peroxisome] + 2 NADP+ [peroxisome] | several | - | HMGCR | -
Mevalonate Kinase (ATP) (No1) | (R)-mevalonate [peroxisome] + ATP [peroxisome] + 1.2684e-05 prot_Q03426 [extracellular] -> ADP [peroxisome] + H+ [peroxisome] + (R)-5-phosphomevalonate [peroxisome] | several | - | MVK | -
Phosphomevalonate Kinase (No1) | ATP [peroxisome] + (R)-5-phosphomevalonate [peroxisome] + 8.1699e-05 prot_Q15126 [extracellular] -> ADP [peroxisome] + (R)-5-diphosphomevalonate [peroxisome] | several | - | PMVK | -
Diphosphomevalonate Decarboxylase (No1) | ATP [peroxisome] + (R)-5-diphosphomevalonate [peroxisome] + 6.1728e-05 prot_P53602 [extracellular] -> ADP [peroxisome] + CO2 [peroxisome] + isopentenyl-pPP [peroxisome] + Pi [peroxisome] | several | - | MVD | -
Dimethylallyltranstransferase (No1) | isopentenyl-pPP [peroxisome] + dimethylallyl-PP [peroxisome] + 0.00024428 prot_P14324 [extracellular] -> PPi [peroxisome] + geranyl-PP [peroxisome] | several | - | FDPS | -
Geranyltranstransferase (No1) | isopentenyl-pPP [peroxisome] + geranyl-PP [peroxisome] + 0.00024428 prot_P14324 [extracellular] -> PPi [peroxisome] + farnesyl-PP [peroxisome] | several | - | FDPS | -
Isopentenyl-Diphosphate D-Isomerase (No1) | isopentenyl-pPP [peroxisome] + 0.00052809 prot_Q13907 [extracellular] -> dimethylallyl-PP [peroxisome] | several | - | IDI1 | -
Isopentenyl-Diphosphate D-Isomerase (reversible) (No1) | dimethylallyl-PP [peroxisome] + 0.00052809 prot_Q13907 [extracellular] -> isopentenyl-pPP [peroxisome] | several | - | IDI1 | -
Hydroxymethylglutaryl Coenzyme A Lyase (No1) | HMG-CoA [peroxisome] + 0.0021872 prot_P35914 [extracellular] -> acetyl-CoA [peroxisome] + acetoacetate [peroxisome] | several | - | HMGCL | -
(reversible) (No1) | 2 acetyl-CoA [peroxisome] + 3.0864e-07 prot_Q9BWD1 [extracellular] -> acetoacetyl-CoA [peroxisome] + CoA [peroxisome] | several | - | ACAT2 | -
(No1) | acetoacetyl-CoA [peroxisome] + CoA [peroxisome] + 9.4162e-06 prot_Q9BWD1 [extracellular] -> 2 acetyl-CoA [peroxisome] | several | - | ACAT2 | -
Sterol O-Acyltransferase (Acyl-Coenzyme A: Cholesterol Acyltransferase) 1 (No1) | cholesterol [cytosol] + R Group 1 Coenzyme A [cytosol] + 2.69e-08 prot_P35610 [extracellular] -> CoA [cytosol] + Cholesterol Ester [cytosol] | several | - | SOAT1 | -
Hydrolysis of 1-Gamma-Linolenoyl-Cholesterol, Cholesterol-Ester (18:3, Delta 6, 9, 12) (No1) | H2O [lysosome] + 1-Gamma-Linolenoyl-Cholesterol, Cholesterol-Ester (18:3, Delta 6, 9, 12) [lysosome] + 6.7022e-07 prot_P38571 [extracellular] -> cholesterol [lysosome] + gamma-linolenate [lysosome] + H+ [lysosome] | several | - | LIPA | -
Hydrolysis of 1-Linoleoyl-Cholesterol, Cholesterol-Ester (18:2, Delta 9, 12) (No1) | H2O [lysosome] + 1-Linoleoyl-Cholesterol, Cholesterol-Ester (18:2, Delta 9, 12) [lysosome] + 6.7022e-07 prot_P38571 [extracellular] -> cholesterol [lysosome] + H+ [lysosome] + linoleate [lysosome] | several | - | LIPA | -
Hydrolysis of 1-Vaccenoyl-Cholesterol, Cholesterol-Ester (18:1, Delta 11) (No1) | H2O [lysosome] + 1-Vaccenoyl-Cholesterol, Cholesterol-Ester (18:1, Delta 11) [lysosome] + 6.7022e-07 prot_P38571 [extracellular] -> cholesterol [lysosome] + cis-vaccenic acid [lysosome] + H+ [lysosome] | several | - | LIPA | -
Hydrolysis of 1-Timnodnoyl-Cholesterol, Cholesterol-Ester (20:5, Delta 5, 8, 11, 14, 17) (No1) | H2O [lysosome] + 1-Timnodnoyl-Cholesterol, Cholesterol-Ester (20:5, Delta 5,8,11,14,17) [lysosome] + 6.7022e-07 prot_P38571 [extracellular] -> cholesterol [lysosome] + EPA [lysosome] + H+ [lysosome] | several | - | LIPA | -
Hydrolysis of Cholesteryl Arachidonate, Cholesterol-Ester (20:4, Delta 5, 8, 11, 14) (No1) | H2O [lysosome] + Cholesteryl Arachidonate, Cholesterol-Ester (20:4, Delta 5,8,11,14) [lysosome] + 6.7022e-07 prot_P38571 [extracellular] -> arachidonate [lysosome] + cholesterol [lysosome] + H+ [lysosome] | several | - | LIPA | -
Hydrolysis of Cholesteryl Docosahexanoate, Cholesterol-Ester (22:6, Delta 4, 7, 10, 13, 16, 19) (No1) | H2O [lysosome] + Cholesteryl Docosahexanoate, Cholesterol-Ester (22:6, Delta 4,7,10,13,16,19) [lysosome] + 6.7022e-07 prot_P38571 [extracellular] -> cholesterol [lysosome] + DHA [lysosome] + H+ [lysosome] | several | - | LIPA | -
Cholesterol Monooxygenase | cholesterol + H+ + NADPH + O2 -> H2O + NADP+ + 20-hydroxycholesterol | mitochondria | 1.14.15.6 | - | -
Cholesterol Monooxygenase (reversible) | H2O + NADP+ + 20-hydroxycholesterol -> cholesterol + H+ + NADPH + O2 | mitochondria | 1.14.15.6 | - | -
C-14 Sterol Reductase (No1) | H+ [endoplasmic reticulum] + NADPH [endoplasmic reticulum] + 4,4-dimethyl-5alpha-cholesta-8,14,24-trien-3beta-ol [endoplasmic reticulum] + 0.00429 prot_O76062 [extracellular] -> NADP+ [endoplasmic reticulum] + 14-demethyllanosterol [endoplasmic reticulum] | several | - | TM7SF2 | -
C-4 Sterol Methyl Oxidase (4, 4-Dimethylzymosterol) (No1) | 3 H+ [endoplasmic reticulum] + 3 NADPH [endoplasmic reticulum] + 3 O2 [endoplasmic reticulum] + 14-demethyllanosterol [endoplasmic reticulum] + 3.5311e-05 prot_Q15800 [extracellular] -> 4 H2O [endoplasmic reticulum] + 3 NADP+ [endoplasmic reticulum] + 4alpha-carboxy-4beta-methyl-5alpha-cholesta-8,24-dien-3beta-ol [endoplasmic reticulum] | several | - | MSMO1 | -
C-3 Sterol Dehydrogenase (4-Methylzymosterol) (No1) | NADP+ [endoplasmic reticulum] + 4alpha-carboxy-4beta-methyl-5alpha-cholesta-8,24-dien-3beta-ol [endoplasmic reticulum] + 1.1067e-06 prot_Q15738 [extracellular] -> CO2 [endoplasmic reticulum] + H+ [endoplasmic reticulum] + NADPH [endoplasmic reticulum] + 3-keto-4-methylzymosterol [endoplasmic reticulum] | several | - | NSDHL | -
C-4 Methyl Sterol Oxidase (No1) | NADP+ [endoplasmic reticulum] + O2 [endoplasmic reticulum] + 3-keto-4-methylzymosterol [endoplasmic reticulum] + 1.1067e-06 prot_Q15738 [extracellular] -> CO2 [endoplasmic reticulum] + H+ [endoplasmic reticulum] + NADPH [endoplasmic reticulum] + Zymosterol Intermediate 2 [endoplasmic reticulum] | several | - | NSDHL | -
C-3 Sterol Keto Reductase (Zymosterol) (No1) | H+ [endoplasmic reticulum] + NADPH [endoplasmic reticulum] + Zymosterol Intermediate 2 [endoplasmic reticulum] + 1.4172e-06 prot_P51659 [extracellular] -> NADP+ [endoplasmic reticulum] + zymosterol [endoplasmic reticulum] | several | - | HSD17B4 | -
3-Beta-Hydroxysteroid-Delta (8), Delta (7)-Isomerase (No1) | zymosterol [endoplasmic reticulum] + 0.00065669 prot_Q15125 [extracellular] -> 5alpha-cholesta-7,24-dien-3beta-ol [endoplasmic reticulum] | several | - | EBP | -
Lathosterol Oxidase (No1) | H+ [endoplasmic reticulum] + NADPH [endoplasmic reticulum] + O2 [endoplasmic reticulum] + 5alpha-cholesta-7,24-dien-3beta-ol [endoplasmic reticulum] + 0.00079365 prot_O75845 [extracellular] -> 2 H2O [endoplasmic reticulum] + NADP+ [endoplasmic reticulum] + 7-dehydrodesmosterol [endoplasmic reticulum] | several | - | SC5D | -
7-Dehydrocholesterol Reductase (No1) | H+ [endoplasmic reticulum] + NADPH [endoplasmic reticulum] + 7-dehydrodesmosterol [endoplasmic reticulum] + 0.50547 prot_Q9UBM7 [extracellular] -> NADP+ [endoplasmic reticulum] + desmosterol [endoplasmic reticulum] | several | - | DHCR7 | -
24-Dehydrocholesterol Reductase [Precursor] (No1) | FADH2 [endoplasmic reticulum] + desmosterol [endoplasmic reticulum] + 2.9301e-06 prot_Q15392 [extracellular] -> cholesterol [endoplasmic reticulum] + FAD [endoplasmic reticulum] | several | - | DHCR24 | -
Desmosterol Reductase (No1) | H+ [endoplasmic reticulum] + NADPH [endoplasmic reticulum] + desmosterol [endoplasmic reticulum] + 0.0016244 prot_Q15392 [extracellular] -> cholesterol [endoplasmic reticulum] + NADP+ [endoplasmic reticulum] | several | - | DHCR24 | -
Lanosterol D24-Reductase (reversible) (No1) | H+ [endoplasmic reticulum] + NADPH [endoplasmic reticulum] + 5alpha-cholesta-7,24-dien-3beta-ol [endoplasmic reticulum] + 0.0016244 prot_Q15392 [extracellular] -> NADP+ [endoplasmic reticulum] + lathosterol [endoplasmic reticulum] | several | - | DHCR24 | -
Lathosterol Oxidase (No1) | H+ [endoplasmic reticulum] + NADPH [endoplasmic reticulum] + O2 [endoplasmic reticulum] + lathosterol [endoplasmic reticulum] + 0.00079365 prot_O75845 [extracellular] -> 2 H2O [endoplasmic reticulum] + NADP+ [endoplasmic reticulum] + provitamin D3 [endoplasmic reticulum] | several | - | SC5D | -
7-Dehydrocholesterol Reductase (No1) | H+ [endoplasmic reticulum] + NADPH [endoplasmic reticulum] + provitamin D3 [endoplasmic reticulum] + 0.50547 prot_Q9UBM7 [extracellular] -> cholesterol [endoplasmic reticulum] + NADP+ [endoplasmic reticulum] | several | - | DHCR7 | -
Lanosterol D24-Reductase (No1) | NADP+ [endoplasmic reticulum] + lathosterol [endoplasmic reticulum] + 2.9301e-06 prot_Q15392 [extracellular] -> H+ [endoplasmic reticulum] + NADPH [endoplasmic reticulum] + 5alpha-cholesta-7,24-dien-3beta-ol [endoplasmic reticulum] | several | - | DHCR24 | -
5Alpha-Cholest-7-En-3Beta-Ol Delta7-Delta8-Isomerase (No1) | lathosterol [endoplasmic reticulum] + 0.00065669 prot_Q15125 [extracellular] -> cholestenol [endoplasmic reticulum] | several | - | EBP | -
3-Beta-Hydroxysteroid-Delta (8), Delta (7)-Isomerase (No1) | cholestenol [endoplasmic reticulum] + 0.00065669 prot_Q15125 [extracellular] -> lathosterol [endoplasmic reticulum] | several | - | EBP | -
Delta24-Sterol Reductase (reversible) (No1) | NADP+ [endoplasmic reticulum] + cholestenol [endoplasmic reticulum] + 2.9301e-06 prot_Q15392 [extracellular] -> H+ [endoplasmic reticulum] + NADPH [endoplasmic reticulum] + zymosterol [endoplasmic reticulum] | several | - | DHCR24 | -
Delta24-Sterol Reductase (No1) | H+ [endoplasmic reticulum] + NADPH [endoplasmic reticulum] + zymosterol [endoplasmic reticulum] + 0.0016244 prot_Q15392 [extracellular] -> NADP+ [endoplasmic reticulum] + cholestenol [endoplasmic reticulum] | several | - | DHCR24 | -
5Alpha-Cholest-7-En-3Beta-Ol Delta7-Delta8-Isomerase (reversible) (No1) | cholestenol [endoplasmic reticulum] + 0.00065669 prot_Q15125 [extracellular] -> lathosterol [endoplasmic reticulum] | several | - | EBP | -
C-4 Methyl Sterol Oxidase (arm) | NAD+ + O2 + 3-keto-4-methylzymosterol -> pmet_C4STMO2r | endoplasmic reticulum | - | MSMO1 or NSDHL | -
C-4 Methyl Sterol Oxidase (No1) | 1.7147e-05 prot_Q15800 [extracellular] + pmet_C4STMO2r [endoplasmic reticulum] -> CO2 [endoplasmic reticulum] + H+ [endoplasmic reticulum] + NADH [endoplasmic reticulum] + Zymosterol Intermediate 2 [endoplasmic reticulum] | several | - | MSMO1 | -
C-4 Methyl Sterol Oxidase (No2) | 1.5288e-07 prot_Q15738 [extracellular] + pmet_C4STMO2r [endoplasmic reticulum] -> CO2 [endoplasmic reticulum] + H+ [endoplasmic reticulum] + NADH [endoplasmic reticulum] + Zymosterol Intermediate 2 [endoplasmic reticulum] | several | - | NSDHL | -
C-3 Sterol Dehydrogenase (4-Methylzymosterol) (No1) | NAD+ [endoplasmic reticulum] + 4alpha-carboxy-4beta-methyl-5alpha-cholesta-8,24-dien-3beta-ol [endoplasmic reticulum] + 1.5288e-07 prot_Q15738 [extracellular] -> CO2 [endoplasmic reticulum] + H+ [endoplasmic reticulum] + NADH [endoplasmic reticulum] + 3-keto-4-methylzymosterol [endoplasmic reticulum] | several | - | NSDHL | -
4, 4-Dimethyl-5A-Cholesta-8, 24-Dien-3B-Ol:NADP+ D14-Oxidoreductase (No1) | NADP+ [endoplasmic reticulum] + 14-demethyllanosterol [endoplasmic reticulum] + 0.00429 prot_O76062 [extracellular] -> H+ [endoplasmic reticulum] + NADPH [endoplasmic reticulum] + 4,4-dimethyl-5alpha-cholesta-8,14,24-trien-3beta-ol [endoplasmic reticulum] | several | - | TM7SF2 | -
4, 4-Dimethyl-5A-Cholesta-8, 24-Dien-3B-Ol:NADP+ D14-Oxidoreductase (reversible) (No1) | H+ [endoplasmic reticulum] + NADPH [endoplasmic reticulum] + 4,4-dimethyl-5alpha-cholesta-8,14,24-trien-3beta-ol [endoplasmic reticulum] + 0.00429 prot_O76062 [extracellular] -> NADP+ [endoplasmic reticulum] + 14-demethyllanosterol [endoplasmic reticulum] | several | - | TM7SF2 | -
Lanosterol, NADPH:Oxygen Oxidoreductase (14-Methyl Cleaving) (reversible) (No1) | formate [endoplasmic reticulum] + 4 H2O [endoplasmic reticulum] + 3 NADP+ [endoplasmic reticulum] + 4,4-dimethyl-5alpha-cholesta-8,14,24-trien-3beta-ol [endoplasmic reticulum] + 0.044092 prot_Q16850 [extracellular] -> 2 H+ [endoplasmic reticulum] + 3 NADPH [endoplasmic reticulum] + 3 O2 [endoplasmic reticulum] + lanosterol [endoplasmic reticulum] | several | - | CYP51A1 | -
Lanosterol, NADPH:Oxygen Oxidoreductase (14-Methyl Cleaving) (No1) | 2 H+ [endoplasmic reticulum] + 3 NADPH [endoplasmic reticulum] + 3 O2 [endoplasmic reticulum] + lanosterol [endoplasmic reticulum] + 0.044092 prot_Q16850 [extracellular] -> formate [endoplasmic reticulum] + 4 H2O [endoplasmic reticulum] + 3 NADP+ [endoplasmic reticulum] + 4,4-dimethyl-5alpha-cholesta-8,14,24-trien-3beta-ol [endoplasmic reticulum] | several | - | CYP51A1 | -
Lanosterol Synthase (No1) | squalene 2,3-oxide [endoplasmic reticulum] + 6.8144e-05 prot_P48449 [extracellular] -> lanosterol [endoplasmic reticulum] | several | - | LSS | -
Squalene Epoxidase, Endoplasmic Reticular (NADP) (No1) | H+ [endoplasmic reticulum] + NADPH [endoplasmic reticulum] + O2 [endoplasmic reticulum] + squalene [endoplasmic reticulum] + 0.015179 prot_Q14534 [extracellular] -> H2O [endoplasmic reticulum] + NADP+ [endoplasmic reticulum] + squalene 2,3-oxide [endoplasmic reticulum] | several | - | SQLE | -
Squalene Synthase (No1) | H+ [endoplasmic reticulum] + NADPH [endoplasmic reticulum] + 2 farnesyl-PP [endoplasmic reticulum] + 0.00058113 prot_P37268 [extracellular] -> NADP+ [endoplasmic reticulum] + 2 PPi [endoplasmic reticulum] + squalene [endoplasmic reticulum] | several | - | FDFT1 | -
Presqualene Diphosphate:Farnesyl-Diphosphate Farnesyltransferase (reversible) (No1) | NADP+ [endoplasmic reticulum] + PPi [endoplasmic reticulum] + squalene [endoplasmic reticulum] + 8.4175e-05 prot_P37268 [extracellular] -> H+ [endoplasmic reticulum] + NADPH [endoplasmic reticulum] + presqualene-PP [endoplasmic reticulum] | several | - | FDFT1 | -
Presqualene Diphosphate:Farnesyl-Diphosphate Farnesyltransferase (No1) | H+ [endoplasmic reticulum] + NADPH [endoplasmic reticulum] + presqualene-PP [endoplasmic reticulum] + 0.00058113 prot_P37268 [extracellular] -> NADP+ [endoplasmic reticulum] + PPi [endoplasmic reticulum] + squalene [endoplasmic reticulum] | several | - | FDFT1 | -
Farnesyl-Diphosphate:Farnesyl-Diphosphate Farnesyltransferase (reversible) (No1) | PPi [endoplasmic reticulum] + presqualene-PP [endoplasmic reticulum] + 8.4175e-05 prot_P37268 [extracellular] -> 2 farnesyl-PP [endoplasmic reticulum] | several | - | FDFT1 | -
Farnesyl-Diphosphate:Farnesyl-Diphosphate Farnesyltransferase (No1) | 2 farnesyl-PP [endoplasmic reticulum] + 8.4175e-05 prot_P37268 [extracellular] -> PPi [endoplasmic reticulum] + presqualene-PP [endoplasmic reticulum] | several | - | FDFT1 | -
Delta14-Sterol Reductase (No1) | H+ [cytosol] + NADPH [cytosol] + 4,4-Dimethylcholesta-8(9),14-Dien-3Beta-Ol [cytosol] + 0.00429 prot_O76062 [extracellular] -> 4,4-dimethyl-5alpha-cholesta-8-en-3-beta-ol [cytosol] + NADP+ [cytosol] | several | - | TM7SF2 | -
Delta14-Sterol Reductase (reversible) (No1) | 4,4-dimethyl-5alpha-cholesta-8-en-3-beta-ol [cytosol] + NADP+ [cytosol] + 0.00429 prot_O76062 [extracellular] -> H+ [cytosol] + NADPH [cytosol] + 4,4-Dimethylcholesta-8(9),14-Dien-3Beta-Ol [cytosol] | several | - | TM7SF2 | -

Subsystem: Cholesterol metabolism